filtered-Reactions.tbl (DriesClose/Validation-PaRMMoSaHN): lotaustralin degradation
Organism: an organism or community that the file does not name
15 reactions and 7 genes.

1. cellobiose glucohydrolase, EC 3.2.1.21
   H2O + CELB => 2 beta-D-Glucose  (cytosol)
   Genes: MAHDIM_01490 or MAHDIM_02715 or MAHDIM_04840 or MAHDIM_07670 or MAHDIM_07930 or MAHDIM_08090 or MAHDIM_09415

2. cellobiose glucohydrolase, EC 3.2.1.21
   H2O + CELB => 2 D-Glucose  (cytosol)
   Genes: MAHDIM_01490 or MAHDIM_02715 or MAHDIM_04840 or MAHDIM_07670 or MAHDIM_07930 or MAHDIM_08090 or MAHDIM_09415

3. beta-glucosidase (methyl-alpha-D-glucoside), EC 3.2.1.21
   H2O + alpha-Methyl-D-glucoside <=> D-Glucose + Methanol  (cytosol)
   Genes: MAHDIM_01490 or MAHDIM_02715 or MAHDIM_04840 or MAHDIM_07670 or MAHDIM_07930 or MAHDIM_08090 or MAHDIM_09415

4. beta-glucosidase, EC 3.2.1.21
   H2O + beta-Methylglucoside <=> D-Glucose + Methanol  (cytosol)
   Genes: MAHDIM_01490 or MAHDIM_02715 or MAHDIM_04840 or MAHDIM_07670 or MAHDIM_07930 or MAHDIM_08090 or MAHDIM_09415

5. beta-D-Glucosyl-2-coumarinate glucohydrolase, EC 3.2.1.21
   H2O + beta-D-Glucosyl-2-coumarinate => D-Glucose + 2-Coumarinate  (cytosol)
   Genes: MAHDIM_01490 or MAHDIM_02715 or MAHDIM_04840 or MAHDIM_07670 or MAHDIM_07930 or MAHDIM_08090 or MAHDIM_09415

6. D-Glucoside glucohydrolase, EC 3.2.1.21
   H2O + D-Glucoside => D-Glucose + ROH  (cytosol)
   Genes: MAHDIM_01490 or MAHDIM_02715 or MAHDIM_04840 or MAHDIM_07670 or MAHDIM_07930 or MAHDIM_08090 or MAHDIM_09415

7. Cyanoglycoside glucohydrolase, EC 3.2.1.21
   H2O + Cyanoglycoside => D-Glucose + Cyanohydrin  (cytosol)
   Genes: MAHDIM_01490 or MAHDIM_02715 or MAHDIM_04840 or MAHDIM_07670 or MAHDIM_07930 or MAHDIM_08090 or MAHDIM_09415

8. cellobiose glucohydrolase, EC 3.2.1.21
   H2O + beta-Cellobiose => 2 beta-D-Glucose  (cytosol)
   Genes: MAHDIM_01490 or MAHDIM_02715 or MAHDIM_04840 or MAHDIM_07670 or MAHDIM_07930 or MAHDIM_08090 or MAHDIM_09415

9. cellobiose glucohydrolase, EC 3.2.1.21
   H2O + alpha-Cellobiose => 2 ALPHA-D-GLUCOSE  (cytosol)
   Genes: MAHDIM_01490 or MAHDIM_02715 or MAHDIM_04840 or MAHDIM_07670 or MAHDIM_07930 or MAHDIM_08090 or MAHDIM_09415

10. Cyanoglycoside glucohydrolase, EC 3.2.1.21
   H2O + Cyanoglycoside => beta-D-Glucose + Cyanohydrin  (cytosol)
   Genes: MAHDIM_01490 or MAHDIM_02715 or MAHDIM_04840 or MAHDIM_07670 or MAHDIM_07930 or MAHDIM_08090 or MAHDIM_09415

11. Cyanoglycoside glucohydrolase, EC 3.2.1.21
   H2O + Cyanoglycoside => Cyanohydrin + ALPHA-D-GLUCOSE  (cytosol)
   Genes: MAHDIM_01490 or MAHDIM_02715 or MAHDIM_04840 or MAHDIM_07670 or MAHDIM_07930 or MAHDIM_08090 or MAHDIM_09415

12. beta-D-Glucosyl-2-coumarinate glucohydrolase, EC 3.2.1.21
   H2O + beta-D-Glucosyl-2-coumarinate => beta-D-Glucose + 2-Coumarinate  (cytosol)
   Genes: MAHDIM_01490 or MAHDIM_02715 or MAHDIM_04840 or MAHDIM_07670 or MAHDIM_07930 or MAHDIM_08090 or MAHDIM_09415

13. beta-D-Glucosyl-2-coumarinate glucohydrolase, EC 3.2.1.21
   H2O + beta-D-Glucosyl-2-coumarinate => 2-Coumarinate + ALPHA-D-GLUCOSE  (cytosol)
   Genes: MAHDIM_01490 or MAHDIM_02715 or MAHDIM_04840 or MAHDIM_07670 or MAHDIM_07930 or MAHDIM_08090 or MAHDIM_09415

14. 1,4-beta-D-Glucan glucohydrolase, EC 3.2.1.21
   H2O + Cellulose => beta-D-Glucose  (cytosol)
   Genes: MAHDIM_01490 or MAHDIM_02715 or MAHDIM_04840 or MAHDIM_07670 or MAHDIM_07930 or MAHDIM_08090 or MAHDIM_09415

15. Extracellular cellulose degradation, EC 3.2.1.21
   499 H2O + Cellulose-e0 => 500 D-Glucose  (extracellular space)
   Genes: MAHDIM_01490 or MAHDIM_02715 or MAHDIM_04840 or MAHDIM_07670 or MAHDIM_07930 or MAHDIM_08090 or MAHDIM_09415